A KEGG organism pathway
Organism: Polaribacter sp. BM10 (Prokaryotes > Bacteria > Bacteroidota > Polaribacter)
Derived from the reference map by orthology, which does not show that the pathway is active here.

Reaction sequence 1 (genes listed for only part of it):
1) L-Glutamate => N-Acetyl-L-glutamate. Reaction R00259. No gene is listed for this step.
2) N-Acetyl-L-glutamate => N-Acetyl-L-glutamate 5-phosphate. ATP + N-Acetyl-L-glutamate <=> ADP + N-Acetyl-L-glutamate 5-phosphate (R02649, EC 2.7.2.8). Catalysed by acetylglutamate kinase: BXQ17_04480.
3) N-Acetyl-L-glutamate 5-phosphate => N-Acetyl-L-glutamate 5-semialdehyde. N-Acetyl-L-glutamate 5-semialdehyde + Orthophosphate + NADP+ <=> N-Acetyl-L-glutamate 5-phosphate + NADPH + H+ (R03443, EC 1.2.1.38). Catalysed by N-acetyl-gamma-glutamyl-phosphate reductase: BXQ17_04460.
4) N-Acetyl-L-glutamate 5-semialdehyde => N-Acetylornithine. N-Acetylornithine + 2-Oxoglutarate <=> N-Acetyl-L-glutamate 5-semialdehyde + L-Glutamate (R02283, EC 2.6.1.11). Catalysed by acetylornithine/N-succinyldiaminopimelate aminotransferase: BXQ17_04470, BXQ17_02280.
5) N-Acetylornithine + Carbamoyl phosphate => N-Acetyl-L-citrulline. Reaction R07245. No gene is listed for this step.
6) N-Acetyl-L-citrulline => L-Citrulline. N-Acetyl-L-citrulline + H2O <=> Acetate + L-Citrulline (R09107, EC 3.5.1.16). Catalysed by acetylornithine deacetylase: BXQ17_04485.
7) L-Citrulline + L-Aspartate => N-(L-Arginino)succinate. ATP + L-Citrulline + L-Aspartate <=> AMP + Diphosphate + N-(L-Arginino)succinate (R01954, EC 6.3.4.5). Catalysed by argininosuccinate synthase: BXQ17_04455.
8) N-(L-Arginino)succinate => L-Arginine + Fumarate. N-(L-Arginino)succinate <=> Fumarate + L-Arginine (R01086, EC 4.3.2.1). Catalysed by argininosuccinate lyase: BXQ17_04490.

Reaction sequence 2 (genes listed for only part of it):
1) Ammonia => L-Glutamine. ATP + L-Glutamate + Ammonia <=> ADP + Orthophosphate + L-Glutamine (R00253, EC 6.3.1.2). Catalysed by glutamine synthetase: BXQ17_13705, BXQ17_13710.
2) L-Glutamine => Carbamoyl phosphate. 2 ATP + L-Glutamine + HCO3- + H2O <=> 2 ADP + Orthophosphate + L-Glutamate + Carbamoyl phosphate (R00575, EC 6.3.5.5). Catalysed by carbamoyl-phosphate synthase large subunit: BXQ17_05260; carbamoyl-phosphate synthase small subunit: BXQ17_06350.
3) Carbamoyl phosphate => L-Citrulline. Reaction R01398. No gene is listed for this step.
4) L-Citrulline => N-(L-Arginino)succinate. Reaction R01954 (BXQ17_04455), as in step 7 of reaction sequence 1.
5) N-(L-Arginino)succinate => L-Arginine. Reaction R01086 (BXQ17_04490), as in step 8 of reaction sequence 1.
6) L-Arginine => CO2 + Ammonia. Reaction R13308. No gene is listed for this step.

Further reactions:
- N-Acetylornithine => L-Ornithine. N-Acetylornithine + H2O <=> Acetate + L-Ornithine (R00669, EC 3.5.1.16). Catalysed by acetylornithine deacetylase: BXQ17_04485.
- L-Glutamate <=> Ammonia. L-Glutamate + NADP+ + H2O <=> 2-Oxoglutarate + Ammonia + NADPH + H+ (R00248, EC 1.4.1.4). Catalysed by glutamate dehydrogenase (NADP+): BXQ17_10980.
- L-Glutamine => Ammonia. L-Glutamine + H2O <=> L-Glutamate + Ammonia (R00256, EC 3.5.1.2, 6.3.5.5). Catalysed by glutaminase: BXQ17_06880; carbamoyl-phosphate synthase large subunit: BXQ17_05260; carbamoyl-phosphate synthase small subunit: BXQ17_06350.
- 2-Oxoglutarate => L-Glutamate. L-Aspartate + 2-Oxoglutarate <=> Oxaloacetate + L-Glutamate (R00355, EC 2.6.1.1). Catalysed by aspartate aminotransferase: BXQ17_06900, BXQ17_01710.

Name of this pathway: Arginine biosynthesis - Polaribacter sp. BM10
KEGG pathway pola00220
Class: Metabolism > Amino acid metabolism
